Methionine and cysteine metabolism in an organism or community that the file does not name
Subsystem of Tepidimicrobiaceae_MAG_05_testmultiplegenomes (TheMEMOLab/SalmonMicrobialGenomeAtlas_SMGA), a genome-scale metabolic model of an organism or community that the file does not name. It holds 13 reactions and 14 genes.

reaction | equation | compartment | EC | gene rule | PMID
Adenosylhomocysteinase | S-Adenosyl-L-homocysteine + H2O ⇌ Adenosine + L-homocysteine | cytosol | - | - | -
5-MethyltetrahydrofolateL-homocysteine S-methyltransferase | 5-Methyltetrahydrofolate + L-homocysteine ⇌ H+ + L-methionine + 5,6,7,8-Tetrahydrofolate | cytosol | - | Tepidimicrobiaceae_MAG_05__testmultiplegenomes.RAST.CDS.516 or Tepidimicrobiaceae_MAG_05__testmultiplegenomes.RAST.CDS.517 | -
Methionine Adenosyltransferase | ATP + H2O + L-methionine → S-Adenosyl-L-methionine + phosphate + Diphosphate | cytosol | 2.5.1.6 | Tepidimicrobiaceae_MAG_05__testmultiplegenomes.RAST.CDS.1199 | -
L-methionine-S-oxide reductase, reversible | L-Methionine Sulfoxide + Reduced thioredoxin ⇌ H2O + L-methionine + Oxidized thioredoxin | cytosol | - | Tepidimicrobiaceae_MAG_05__testmultiplegenomes.RAST.CDS.878 or Tepidimicrobiaceae_MAG_05__testmultiplegenomes.RAST.CDS.1178 | -
cysteine synthase (Thiosulfate) | O-Acetyl-L-serine + Reduced thioredoxin + thiosulfate(2-) ⇌ Acetate + L-cysteine + H+ + Sulfite + Oxidized thioredoxin | cytosol | - | Tepidimicrobiaceae_MAG_05__testmultiplegenomes.RAST.CDS.103 | -
Cysteine Transaminase | 2-Oxoglutarate + L-cysteine ⇌ L-glutamate + 3-mercaptopyruvate | cytosol | 2.6.1.1, 2.6.1.3 | Tepidimicrobiaceae_MAG_05__testmultiplegenomes.RAST.CDS.1727 or Tepidimicrobiaceae_MAG_05__testmultiplegenomes.RAST.CDS.262 | -
cystathionine b-lyase | L-cystathionine + H2O → L-homocysteine + Ammonium + Pyruvate | cytosol | 4.4.1.8 | Tepidimicrobiaceae_MAG_05__testmultiplegenomes.RAST.CDS.578 | -
L-methionine-R-sulfoxide reductase | L-methionine-R-sulfoxide + Reduced thioredoxin → H2O + L-methionine + Oxidized thioredoxin | cytosol | 1.8.4.14 | Tepidimicrobiaceae_MAG_05__testmultiplegenomes.RAST.CDS.1178 | -
RE3009C | Phosphoadenosine phosphosulfate + Reduced thioredoxin → 2 H+ + adenosine 3,5-bismonophosphate(4-) + Sulfite + Oxidized thioredoxin | cytosol | - | Tepidimicrobiaceae_MAG_05__testmultiplegenomes.RAST.CDS.1378 | -
S-ribosylhomocysteine cleavage enzyme | S-Ribosyl-L-homocysteine → 4,5-dihydroxy-2,3-pentanedione + L-homocysteine | cytosol | 4.4.1.21 | Tepidimicrobiaceae_MAG_05__testmultiplegenomes.RAST.CDS.518 | -
Serine acetyltransferase (EC 2.3.1.30) | Acetyl-CoA + L-serine → O-Acetyl-L-serine + CoA | cytosol | - | Tepidimicrobiaceae_MAG_05__testmultiplegenomes.RAST.CDS.102 | -
cysteine synthase | O-Acetyl-L-serine + Hydrogen sulfide → Acetate + L-cysteine + H+ | cytosol | 2.5.1.47, 2.5.1.65 | Tepidimicrobiaceae_MAG_05__testmultiplegenomes.RAST.CDS.103 | -
L-Serine Ammonia-Lyase Ec:4.3.1.17 | L-serine → Ammonium + Pyruvate | cytosol | - | Tepidimicrobiaceae_MAG_05__testmultiplegenomes.RAST.CDS.346 and Tepidimicrobiaceae_MAG_05__testmultiplegenomes.RAST.CDS.345 | -